# Nicotinate and nicotinamide metabolism - Bacillus subtilis subsp. subtilis OH 131.1
KEGG pathway bsus00760
Organism: Bacillus subtilis subsp. subtilis OH 131.1 (Prokaryotes > Bacteria > Bacilli > Bacillus)
The steps and any description are KEGG's general ones. This genome's genes are matched to them by orthology.
Class: Metabolism > Metabolism of cofactors and vitamins

[NAD biosynthesis, aspartate => quinolinate => NAD (module M00115, complete in this genome)]
Step 1: L-Aspartate => Iminoaspartate. L-Aspartate + Oxygen <=> Iminoaspartate + Hydrogen peroxide (R00481, EC 1.4.3.16). Catalysed by L-aspartate oxidase: Q433_15030.
Step 2: Iminoaspartate => Quinolinate. Quinolinate + 2 H2O + Orthophosphate <=> Iminoaspartate + Glycerone phosphate (R04292, EC 2.5.1.72). Catalysed by quinolinate synthase: Q433_15020.
Step 3: Quinolinate => Nicotinate D-ribonucleotide. Nicotinate D-ribonucleotide + Diphosphate + CO2 <=> Quinolinate + 5-Phospho-alpha-D-ribose 1-diphosphate (R03348, EC 2.4.2.19). Catalysed by nicotinate-nucleotide pyrophosphorylase (carboxylating): Q433_15025.
Step 4: Nicotinate D-ribonucleotide <=> Deamino-NAD+. ATP + Nicotinate D-ribonucleotide <=> Diphosphate + Deamino-NAD+ (R03005, EC 2.7.7.18). Catalysed by nicotinate-nucleotide adenylyltransferase: Q433_14025.
Step 5: Deamino-NAD+ => NAD+. ATP + Deamino-NAD+ + Ammonia <=> AMP + Diphosphate + NAD+ (R00189, EC 6.3.1.5). Catalysed by NAD+ synthase: Q433_01885.

[Further reactions]
Succinate semialdehyde => Succinate. Succinate semialdehyde + NAD+ + H2O <=> Succinate + NADH + H+ (R00713, EC 1.2.1.16). Catalysed by succinate-semialdehyde dehydrogenase / glutarate-semialdehyde dehydrogenase: gabD (Q433_02325).
Succinate semialdehyde => Succinate. Succinate semialdehyde + NADP+ + H2O <=> Succinate + NADPH + H+ (R00714, EC 1.2.1.16, 1.2.1.79). Catalysed by succinate-semialdehyde dehydrogenase / glutarate-semialdehyde dehydrogenase: gabD.
Nicotinate D-ribonucleotide <=> Nicotinate. Nicotinate D-ribonucleotide + Diphosphate + ADP + Orthophosphate <=> Nicotinate + 5-Phospho-alpha-D-ribose 1-diphosphate + ATP + H2O + H+ (R01724, EC 6.3.4.21). Catalysed by nicotinate phosphoribosyltransferase: Q433_17370.
Nicotinate D-ribonucleotide => Nicotinate D-ribonucleoside. Nicotinate D-ribonucleotide + H2O <=> Nicotinate D-ribonucleoside + Orthophosphate (R03346, EC 3.1.3.5). Catalysed by 2',3'-cyclic-nucleotide 2'-phosphodiesterase / 3'-nucleotidase / 5'-nucleotidase: cpdB (Q433_04410).
Nicotinate D-ribonucleoside <=> Nicotinate. Nicotinate D-ribonucleoside + Orthophosphate <=> Nicotinate + alpha-D-Ribose 1-phosphate + H+ (R02295, EC 2.4.2.1). Catalysed by purine-nucleoside phosphorylase: Q433_12825; purine-nucleoside phosphorylase: Q433_11675.
Nicotinamide D-ribonucleotide <=> NAD+. ATP + Nicotinamide D-ribonucleotide <=> Diphosphate + NAD+ (R00137, EC 2.7.7.18). Catalysed by nicotinate-nucleotide adenylyltransferase: Q433_14025.
NAD+ => NADP+. ATP + NAD+ <=> ADP + NADP+ (R00104, EC 2.7.1.23). Catalysed by NAD+ kinase: ppnK (Q433_06560), ppnK (Q433_16035).
NAD+ => Nicotinamide. NAD+ + Histone N6-acetyl-L-lysine + H2O <=> Nicotinamide + Histone-L-lysine + O-Acetyl-ADP-ribose + H+ (R10633, EC 2.3.1.286). Catalysed by NAD-dependent protein deacetylase/lipoamidase: Q433_05460.
NAD+ => Nicotinamide. NAD+ + Protein N6-acetyl-L-lysine + H2O <=> Nicotinamide + Protein lysine + O-Acetyl-ADP-ribose + H+ (R10634, EC 2.3.1.286). Catalysed by NAD-dependent protein deacetylase/lipoamidase: Q433_05460.
Nicotinamide D-ribonucleotide => Nicotinamide-beta-riboside. Nicotinamide D-ribonucleotide + H2O <=> Nicotinamide-beta-riboside + Orthophosphate (R02323, EC 3.1.3.5). Catalysed by 2',3'-cyclic-nucleotide 2'-phosphodiesterase / 3'-nucleotidase / 5'-nucleotidase: cpdB.
Nicotinamide-beta-riboside <=> Nicotinamide. Nicotinamide-beta-riboside + Orthophosphate <=> Nicotinamide + alpha-D-Ribose 1-phosphate (R02294, EC 2.4.2.1). Catalysed by purine-nucleoside phosphorylase: Q433_12825; purine-nucleoside phosphorylase: Q433_11675.

[Modules complete in this genome]
NAD biosynthesis, aspartate => quinolinate => NAD (M00115)
